Cardiolipin Biosynthesis CL(i-12:0/i-21:0/i-19:0/i-24:0) (SMP0054222, PW055130)

Organism: Homo sapiens
Category: Disease

Description
Cardiolipin (CL) is an important component of the inner mitochondrial membrane where it constitutes about 20% of the total lipid composition. It is essential for the optimal function of numerous enzymes that are involved in mitochondrial energy metabolism. (Wikipedia) Cardiolipin biosynthesis occurs mainly in the mitochondria, but there also exists an alternative synthesis route for CDP-diacylglycerol that takes place in the endoplasmic reticulum. This second route may supplement this pathway. All membrane-localized enzymes are coloured dark green in the image. First, dihydroxyacetone phosphate (or glycerone phosphate) from glycolysis is used by the cytosolic enzyme glycerol-3-phosphate dehydrogenase [NAD(+)] to synthesize sn-glycerol 3-phosphate. Second, the mitochondrial outer membrane enzyme glycerol-3-phosphate acyltransferase esterifies an acyl-group to the sn-1 position of sn-glycerol 3-phosphate to form 1-acyl-sn-glycerol 3-phosphate (lysophosphatidic acid or LPA). Third, the enzyme 1-acyl-sn-glycerol-3-phosphate acyltransferase converts LPA into phosphatidic acid (PA or 1,2-diacyl-sn-glycerol 3-phosphate) by esterifying an acyl-group to the sn-2 position of the glycerol backbone. PA is then transferred to the inner mitochondrial membrane to continue cardiolipin synthesis. Fourth, magnesium-dependent phosphatidate cytidylyltransferase catalyzes the conversion of PA into CDP-diacylglycerol. Fifth, CDP-diacylglycerol--glycerol-3-phosphate 3-phosphatidyltransferase synthesizes phosphatidylglycerophosphate (PGP). Sixth, phosphatidylglycerophosphatase and protein-tyrosine phosphatase dephosphorylates PGP to form phosphatidylglycerol (PG). Last, cardiolipin synthase catalyzes the synthesis of cardiolipin by transferring a phosphatidyl group from a second CDP-diacylglycerol to PG. It requires a divalent metal cation cofactor. Newly synthesized cardiolipins undergo remodeling, a process carried out by the enzyme tafazzin. A mutated tafazzin gene disrupts this post-synthetic remodeling and causes Barth syndrome (BTHS), an X-linked human disease (PMID: 16973164). BTHS patients seem to lack acyl specificity and consequently, many potential cardiolipin species can exist (PMID: 16226238).

Reactions
1. NADH + Dihydroxyacetone phosphate + Hydrogen Ion => NAD + Glycerol 3-phosphate; enzyme: Glycerol-3-phosphate dehydrogenase [NAD(+)], cytoplasmic (GPD1)
2. Isododecanoyl-CoA + Glycerol 3-phosphate => Coenzyme A + LPA(i-12:0/0:0); enzyme: Glycerol-3-phosphate acyltransferase 1, mitochondrial (GPAM)
3. LPA(i-12:0/0:0) + Isoheneicosanoyl-CoA => Coenzyme A + PA(i-12:0/i-21:0); enzyme: 1-acyl-sn-glycerol-3-phosphate acyltransferase epsilon (AGPAT5)
4. Cytidine triphosphate + PA(i-12:0/i-21:0) => CDP-DG(i-12:0/i-21:0) + Pyrophosphate; enzyme: Phosphatidate cytidylyltransferase 2 (CDS2); EC 2.7.7.41
5. CDP-DG(i-12:0/i-21:0) + Glycerol 3-phosphate => Cytidine monophosphate + PGP(i-12:0/i-21:0); enzyme: CDP-diacylglycerol--glycerol-3-phosphate 3-phosphatidyltransferase, mitochondrial (PGS1); EC 2.7.8.5
6. Water + PGP(i-12:0/i-21:0) => Phosphate + PG(i-12:0/i-21:0); enzyme: Phosphatidylglycerophosphatase and protein-tyrosine phosphatase 1 (PTPMT1)
7. CDP-DG(i-19:0/i-24:0) + PG(i-12:0/i-21:0) => Cytidine monophosphate + CL(i-12:0/i-21:0/i-19:0/i-24:0); enzyme: Cardiolipin synthase (CRLS1)

Linked pathways
Glycolysis via Dihydroxyacetone phosphate

Proteins
Phosphatidate cytidylyltransferase 2 (CDS2, O95674); Cardiolipin synthase (CRLS1, Q9UJA2); CDP-diacylglycerol--glycerol-3-phosphate 3-phosphatidyltransferase, mitochondrial (PGS1, Q32NB8); Glycerol-3-phosphate acyltransferase 1, mitochondrial (GPAM, Q9HCL2); Glycerol-3-phosphate dehydrogenase [NAD(+)], cytoplasmic (GPD1, P21695); Phosphatidylglycerophosphatase and protein-tyrosine phosphatase 1 (PTPMT1, Q8WUK0); 1-acyl-sn-glycerol-3-phosphate acyltransferase epsilon (AGPAT5, Q9NUQ2)

Metabolites
CDP-DG(i-12:0/i-21:0); CDP-DG(i-19:0/i-24:0); CL(i-12:0/i-21:0/i-19:0/i-24:0); Coenzyme A; Cytidine monophosphate; Cytidine triphosphate; Dihydroxyacetone phosphate; Glycerol 3-phosphate; Hydrogen Ion; Isododecanoyl-CoA; Isoheneicosanoyl-CoA; LPA(i-12:0/0:0); NAD; NADH; PA(i-12:0/i-21:0); PG(i-12:0/i-21:0); PGP(i-12:0/i-21:0); Phosphate; Pyrophosphate; Water

References
PMID 16678169, PMID 21173190, PMID 22409430, PMID 18238778, PMID 16460752, PMID 24549054, PMID 7772607, PMID 14702039, PMID 17974005